One subsystem of matlab_r5 (LabFisUFV/lista-GEM), a genome-scale metabolic model of an organism or community that the file does not name: 4 reactions and 4 genes.
The model file names no subsystems; reactions are grouped by the subsystem or pathway that their identifiers have in BiGG, VMH, KEGG or MetaCyc, so a group may be only a fragment of its pathway.

1. acetyl-CoA carboxylase, reaction, EC 6.3.4.14
   acetyl-CoA + ATP + bicarbonate => ADP + H+ + malonyl-CoA + phosphate  (cytoplasm)
   Genes: ODQ75673.1 and ODQ72018.1
   Note: Included by getModelFromHomology

2. adenosylmethionine-8-amino-7-oxononanoate transaminase, EC 2.6.1.62
   8-amino-7-oxononanoate + S-adenosyl-L-methionine <=> 7,8-diaminononanoate + S-adenosyl-4-methylthio-2-oxobutanoate  (cytoplasm)
   Genes: ODQ71253.1
   Note: Included by getModelFromHomology

3. biotin synthase, EC 2.8.1.6
   dethiobiotin + polysulphur <=> biotin + 2 H+  (cytoplasm)
   Genes: ODQ73918.1
   Note: Included by getModelFromHomology

4. biotin-[acetyl-CoA-carboxylase] ligase, EC 6.3.4.-, 6.3.4.10, 6.3.4.11, 6.3.4.15, 6.3.4.9
   ATP + biotin + H+ => biotinyl-5'-AMP + diphosphate  (cytoplasm)
   Genes: ODQ75673.1
   Note: Included by getModelFromHomology

Subsystem: Biotin metabolism